ATP-driven transport in an organism or community that the file does not name
Subsystem of SRR9206320.asm1 (Gibbons-Lab/2021_microbiome_course_data), a genome-scale metabolic model of an organism or community that the file does not name. It holds 10 reactions and 6 genes.
The model file names no subsystems; reactions are grouped by the subsystem or pathway that their identifiers have in BiGG, VMH, KEGG or MetaCyc, so a group may be only a fragment of its pathway.

1. L-arginine transport via ABC system (ARGabc), EC 3.6.3.21
   L-Arginine [extracellular space] + ATP [cytosol] + H2O [cytosol] → ADP [cytosol] + L-Arginine [cytosol] + H+ [cytosol] + Phosphate [cytosol]
   Genes: k141_175_16 or k141_187_78 or k141_84_68 or k141_93_16
   Rhea 29879, 29880; MetaNetX MNXR95952

2. L-asparagine transport via ABC system (ASNabc)
   L-Asparagine [extracellular space] + ATP [cytosol] + H2O [cytosol] → ADP [cytosol] + L-Asparagine [cytosol] + H+ [cytosol] + Phosphate [cytosol]
   Genes: k141_175_16 or k141_187_78 or k141_93_16
   MetaNetX MNXR96065

3. Glycine transport via ABC system (GLYabc)
   ATP [cytosol] + Glycine [extracellular space] + H2O [cytosol] → ADP [cytosol] + Glycine [cytosol] + H+ [cytosol] + Phosphate [cytosol]
   Genes: k141_175_16 or k141_187_78 or k141_93_16
   MetaNetX MNXR100367

4. L-lysine transport via ABC system (LYSabc), EC 3.6.3.21
   ATP [cytosol] + H2O [cytosol] + L-Lysine [extracellular space] → ADP [cytosol] + H+ [cytosol] + L-Lysine [cytosol] + Phosphate [cytosol]
   Genes: k141_175_16 or k141_187_78 or k141_93_16
   Rhea 29887, 29888; MetaNetX MNXR101265

5. NAabc
   ATP [cytosol] + H2O [cytosol] + Sodium [extracellular space] → ADP [cytosol] + H+ [cytosol] + Sodium [cytosol] + Phosphate [cytosol]
   Genes: k141_21_40

6. PHEabc
   ATP [cytosol] + H2O [cytosol] + L-Phenylalanine [extracellular space] → ADP [cytosol] + H+ [cytosol] + L-Phenylalanine [cytosol] + Phosphate [cytosol]
   Genes: k141_175_16 or k141_187_78 or k141_93_16

7. L-serine transport via ABC system (SERabc)
   ATP [cytosol] + H2O [cytosol] + L-Serine [extracellular space] → ADP [cytosol] + H+ [cytosol] + Phosphate [cytosol] + L-Serine [cytosol]
   Genes: k141_175_16 or k141_187_78 or k141_93_16
   MetaNetX MNXR104351

8. L-threonine transport via ABC system (THRabc)
   ATP [cytosol] + H2O [cytosol] + L-Threonine [extracellular space] → ADP [cytosol] + H+ [cytosol] + Phosphate [cytosol] + L-Threonine [cytosol]
   Genes: k141_175_16 or k141_187_78 or k141_8_10 or k141_93_16
   MetaNetX MNXR104849

9. TRPabc
   ATP [cytosol] + H2O [cytosol] + L-Tryptophan [extracellular space] → ADP [cytosol] + H+ [cytosol] + Phosphate [cytosol] + L-Tryptophan [cytosol]
   Genes: k141_175_16 or k141_187_78 or k141_93_16

10. TYRabc
   ATP [cytosol] + H2O [cytosol] + L-Tyrosine [extracellular space] → ADP [cytosol] + H+ [cytosol] + Phosphate [cytosol] + L-Tyrosine [cytosol]
   Genes: k141_175_16 or k141_187_78 or k141_93_16